De Novo Triacylglycerol Biosynthesis TG(a-25:0/16:0/17:0) (SMP0038886, PW039790)

Organism: Homo sapiens
Category: Metabolic

Summary
A triglyceride (TG, triacylglycerol, TAG, or triacylglyceride) is an ester derived from glycerol and three fatty acids. Triglycerides are the main constituents of body fat in humans and other animals, as well as vegetable fat. They are also present in the blood to enable the bidirectional transference of adipose fat and blood glucose from the liver, and are a major component of human skin oils. (Wikipedia) De novo biosynthesis of triglycerides is also known as the phosphatidic acid pathway, and it is mainly associated with the liver and adipose tissue. All membrane-localized enzymes are coloured dark green in the image. First, dihydroxyacetone phosphate (or glycerone phosphate) from glycolysis is used by the cytosolic enzyme glycerol-3-phosphate dehydrogenase [NAD(+)] to synthesize sn-glycerol 3-phosphate. Second, the mitochondrial outer membrane enzyme glycerol-3-phosphate acyltransferase esterifies an acyl-group to the sn-1 position of sn-glycerol 3-phosphate to form 1-acyl-sn-glycerol 3-phosphate (lysophosphatidic acid or LPA). The next three steps are localized to the endoplasmic reticulum membrane. The enzyme 1-acyl-sn-glycerol-3-phosphate acyltransferase converts LPA into phosphatidic acid (1,2-diacyl-sn-glycerol 3-phosphate) by esterifying an acyl-group to the sn-2 position of the glycerol backbone. Next, magnesium-dependent phosphatidate phosphatase catalyzes the conversion of phosphatidic acid into diacylglycerol. Last, the enzyme diacylglycerol O-acyltransferase synthesizes triacylglycerol from diacylglycerol and a fatty acyl-CoA.

Proteins
Glycerol-3-phosphate acyltransferase 1, mitochondrial (GPAM, Q9HCL2); Glycerol-3-phosphate dehydrogenase [NAD(+)], cytoplasmic (GPD1, P21695); 1-acyl-sn-glycerol-3-phosphate acyltransferase alpha (AGPAT1, Q99943); Diacylglycerol O-acyltransferase 1 (DGAT1, O75907); Phosphatidate phosphatase LPIN1 (LPIN1, Q14693)

Metabolites
Anteisopentacosanoyl-CoA; Coenzyme A; DG(a-25:0/16:0/0:0); Dihydroxyacetone phosphate; Glycerol 3-phosphate; Heptadecanoyl-CoA; Hydrogen Ion; LPA(a-25:0/0:0); NAD; NADH; PA(a-25:0/16:0); Palmityl-CoA; Phosphate; TG(a-25:0/16:0/17:0); Water

Reactions and transport
1. NADH + Dihydroxyacetone phosphate + Hydrogen Ion => NAD + Glycerol 3-phosphate; enzyme: Glycerol-3-phosphate dehydrogenase [NAD(+)], cytoplasmic (GPD1)
2. Anteisopentacosanoyl-CoA + Glycerol 3-phosphate => Coenzyme A + LPA(a-25:0/0:0); enzyme: Glycerol-3-phosphate acyltransferase 1, mitochondrial (GPAM)
3. LPA(a-25:0/0:0) + Palmityl-CoA => Coenzyme A + PA(a-25:0/16:0); enzyme: 1-acyl-sn-glycerol-3-phosphate acyltransferase alpha (AGPAT1)
4. PA(a-25:0/16:0) + Water => DG(a-25:0/16:0/0:0) + Phosphate; enzyme: Phosphatidate phosphatase LPIN1 (LPIN1)
5. DG(a-25:0/16:0/0:0) + Heptadecanoyl-CoA => Coenzyme A + TG(a-25:0/16:0/17:0); enzyme: Diacylglycerol O-acyltransferase 1 (DGAT1)

Linked pathways
Glycolysis via Dihydroxyacetone phosphate

References
PMID 18238778, PMID 21873652, PMID 16214399, PMID 8944226, PMID 24549054, PMID 7772607, PMID 14702039, PMID 17974005